One subsystem of bin_026 (David-Lee86/min-com-choc), a genome-scale metabolic model of an organism or community that the file does not name: 4 reactions and 17 genes.

1. D-mannonate dehydrogenase
   D-fructuronate + NADH + H+ => D-mannonate + NAD+  (cytosol)
   Genes: (bin_026_contig317_23950_24303_+) or (bin_026_contig472_10845_11504_-) or (bin_026_contig295_14854_16254_-) or (bin_026_contig472_12183_12341_-) or (bin_026_contig317_24128_25315_+)

2. D-mannonate hydro-lyase
   D-mannonate => H2O + 2-dehydro-3-deoxy-D-gluconate  (cytosol)
   Genes: (bin_026_contig146_8467_9672_-) or (bin_026_contig417_3348_4562_+) or (bin_026_contig420_14100_14411_-) or (bin_026_contig420_14621_14791_-) or (bin_026_contig295_19144_19911_-) or (bin_026_contig420_13680_13946_-)

3. ATP:2-dehydro-3-deoxy-D-gluconate 6-phosphotransferase
   2-dehydro-3-deoxy-D-gluconate + ATP => H+ + 2-dehydro-3-deoxy-D-gluconate 6-phosphate + ADP  (cytosol)
   Genes: (bin_026_contig305_37730_38320_-) or (bin_026_contig90_2261_2974_+) or (bin_026_contig305_37389_37799_-) or (bin_026_contig169_8115_8507_+)

4. 2-dehydro-3-deoxy-D-gluconate-6-phosphate
   2-dehydro-3-deoxy-D-gluconate 6-phosphate => D-glyceraldehyde 3-phosphate + pyruvate  (cytosol)
   Genes: (bin_026_contig120_752_1393_+) or (bin_026_contig381_6064_6702_+)

Genes: bin_026_contig120_752_1393_+, bin_026_contig381_6064_6702_+, bin_026_contig317_23950_24303_+, bin_026_contig472_10845_11504_-, bin_026_contig295_14854_16254_-, bin_026_contig472_12183_12341_-, bin_026_contig317_24128_25315_+, bin_026_contig146_8467_9672_-, bin_026_contig417_3348_4562_+, bin_026_contig420_14100_14411_-, bin_026_contig420_14621_14791_-, bin_026_contig295_19144_19911_-, bin_026_contig420_13680_13946_-, bin_026_contig305_37730_38320_-, bin_026_contig90_2261_2974_+, bin_026_contig305_37389_37799_-, bin_026_contig169_8115_8507_+

Subsystem: D-fructuronate degradation